Pathway: Mycolic acid biosynthesis - Bacillus thuringiensis serovar chinensis CT-43
KEGG pathway btc00074
Organism: Bacillus thuringiensis serovar chinensis CT-43 (Prokaryotes > Bacteria > Bacilli > Bacillus)
Derived from the reference map by orthology, which does not show that the pathway is active here.
Class: Metabolism > Lipid metabolism

## Reactions
* Malonyl-CoA + Acyl-carrier protein => Malonyl-[acyl-carrier protein]. Malonyl-CoA + Acyl-carrier protein <=> CoA + Malonyl-[acyl-carrier protein] (R01626, EC 2.3.1.39). Catalysed by [acyl-carrier-protein] S-malonyltransferase: fabD (CT43_CH3852).
* Apo-[acyl-carrier protein] => Acyl-carrier protein. CoA + Apo-[acyl-carrier protein] <=> Adenosine 3',5'-bisphosphate + Acyl-carrier protein (R01625, EC 2.7.8.7). Catalysed by holo-[acyl-carrier protein] synthase: acpS (CT43_CH0224).

## Other genes on the map
* acpP (CT43_CH3850): acyl carrier protein [K02078]
